Nucleotide metabolism - Encephalitozoon romaleae
KEGG pathway ero01232
Organism: Encephalitozoon romaleae (Eukaryotes > Fungi > Fungi incertae sedis > Microsporidia)
Projected from a reference pathway through KEGG orthologs, so not all of it need apply to this organism.
Class: Pathway map

Deoxyribonucleotide biosynthesis, ADP/GDP/CDP/UDP => dATP/dGTP/dCTP/dUTP (module M00053, complete in this genome):
1) ADP => dADP. dADP + Thioredoxin disulfide + H2O <=> Thioredoxin + ADP (R02017, EC 1.17.4.1). Catalysed by ribonucleoside-diphosphate reductase subunit M1: EROM_100800; ribonucleoside-diphosphate reductase subunit M2: EROM_060660.
2) dADP <=> dATP. ATP + dADP <=> ADP + dATP (R01137, EC 2.7.4.6). Catalysed by nucleoside-diphosphate kinase: EROM_061520.
3) New starting compound: GDP => dGDP. dGDP + Thioredoxin disulfide + H2O <=> GDP + Thioredoxin (R02019, EC 1.17.4.1). Catalysed by ribonucleoside-diphosphate reductase subunit M1: EROM_100800; ribonucleoside-diphosphate reductase subunit M2: EROM_060660.
4) dGDP <=> dGTP. ATP + dGDP <=> ADP + dGTP (R01857, EC 2.7.4.6). Catalysed by nucleoside-diphosphate kinase: EROM_061520.
5) New starting compound: CDP => dCDP. dCDP + Thioredoxin disulfide + H2O <=> Thioredoxin + CDP (R02024, EC 1.17.4.1). Catalysed by ribonucleoside-diphosphate reductase subunit M1: EROM_100800; ribonucleoside-diphosphate reductase subunit M2: EROM_060660.
6) dCDP <=> dCTP. ATP + dCDP <=> ADP + dCTP (R02326, EC 2.7.4.6). Catalysed by nucleoside-diphosphate kinase: EROM_061520.
7) New starting compound: UDP <=> dUDP. dUDP + Thioredoxin disulfide + H2O <=> Thioredoxin + UDP (R02018, EC 1.17.4.1). Catalysed by ribonucleoside-diphosphate reductase subunit M1: EROM_100800; ribonucleoside-diphosphate reductase subunit M2: EROM_060660.
8) dUDP <=> dUTP. ATP + dUDP <=> ADP + dUTP (R02331, EC 2.7.4.6). Catalysed by nucleoside-diphosphate kinase: EROM_061520.

Pyrimidine deoxyribonucleotide biosynthesis, UDP => dTTP (module M00938, partly present):
1) UDP <=> dUDP. Reaction R02018 (EROM_100800, EROM_060660), as in step 7 of module M00053.
2) dUDP <=> dUTP. Reaction R02331 (EROM_061520), as in step 8 of module M00053.
3) dUTP => dUMP. dUTP + H2O <=> dUMP + Diphosphate (R02100, EC 3.6.1.23). Catalysed by dUTP diphosphatase: EROM_050250, EROM_060350.
4) dUMP => dTMP. Reaction R02101 or R06613. No gene is listed for this step.
5) dTMP => dTDP. ATP + dTMP <=> ADP + dTDP (R02094, EC 2.7.4.9). Catalysed by dTMP kinase: EROM_041210.
6) dTDP <=> dTTP. ATP + dTDP <=> ADP + dTTP (R02093, EC 2.7.4.6). Catalysed by nucleoside-diphosphate kinase: EROM_061520.

Pyrimidine ribonucleotide biosynthesis, UMP => UDP/UTP,CDP/CTP (module M00052, partly present):
1) UMP <=> UDP. Reaction R00158. No gene is listed for this step.
2) UDP <=> UTP. ATP + UDP <=> ADP + UTP (R00156, EC 2.7.4.6). Catalysed by nucleoside-diphosphate kinase: EROM_061520.
3) UTP => CTP. ATP + UTP + Ammonia <=> ADP + Orthophosphate + CTP (R00571, EC 6.3.4.2). Catalysed by CTP synthase: EROM_110330, EROM_110750. Alternatively: ATP + UTP + L-Glutamine + H2O <=> ADP + Orthophosphate + CTP + L-Glutamate (R00573, EC 6.3.4.2). Catalysed by CTP synthase: EROM_110330, EROM_110750.
4) CTP <=> CDP. ATP + CDP <=> ADP + CTP (R00570, EC 2.7.4.6). Catalysed by nucleoside-diphosphate kinase: EROM_061520.

Adenine ribonucleotide biosynthesis, IMP => ADP,ATP (module M00049, partly present):
1) IMP => N6-(1,2-Dicarboxyethyl)-AMP. Reaction R01135. No gene is listed for this step.
2) N6-(1,2-Dicarboxyethyl)-AMP => AMP. Reaction R01083. No gene is listed for this step.
3) AMP <=> ADP. ATP + AMP <=> 2 ADP (R00127, EC 2.7.4.3). Catalysed by adenylate kinase: EROM_060590; adenylate kinase: EROM_100840.
4) ADP <=> ATP. ATP + NDP <=> ADP + Nucleoside triphosphate (R00331, EC 2.7.4.6). Catalysed by nucleoside-diphosphate kinase: EROM_061520.

Guanine ribonucleotide biosynthesis, IMP => GDP,GTP (module M00050, partly present):
1) IMP => Xanthosine 5'-phosphate. Reaction R01130. No gene is listed for this step.
2) Xanthosine 5'-phosphate => GMP. Reaction R01230 or R01231. No gene is listed for this step.
3) GMP <=> GDP. ATP + GMP <=> ADP + GDP (R00332, EC 2.7.4.8). Catalysed by guanylate kinase: EROM_011040.
4) GDP <=> GTP. ATP + GDP <=> ADP + GTP (R00330, EC 2.7.4.6). Catalysed by nucleoside-diphosphate kinase: EROM_061520.

Further reactions:
* Inosine <=> Hypoxanthine. Inosine + Orthophosphate <=> Hypoxanthine + alpha-D-Ribose 1-phosphate (R01863, EC 2.4.2.1). Catalysed by purine-nucleoside phosphorylase: EROM_011100.
* Guanosine <=> Guanine. Guanosine + Orthophosphate <=> Guanine + alpha-D-Ribose 1-phosphate (R02147, EC 2.4.2.1). Catalysed by purine-nucleoside phosphorylase: EROM_011100.
* Deoxyguanosine <=> Guanine. Deoxyguanosine + Orthophosphate <=> Guanine + 2-Deoxy-D-ribose 1-phosphate (R01969, EC 2.4.2.1). Catalysed by purine-nucleoside phosphorylase: EROM_011100.
* dGMP <=> dGDP. ATP + dGMP <=> ADP + dGDP (R02090, EC 2.7.4.8). Catalysed by guanylate kinase: EROM_011040.
* CMP <=> CDP. ATP + CMP <=> ADP + CDP (R00512, EC 2.7.4.25). Catalysed by CMP/dCMP kinase: EROM_031140.
* dUMP => dUDP. ATP + dUMP <=> ADP + dUDP (R02098, EC 2.7.4.9). Catalysed by dTMP kinase: EROM_041210.
* Deoxyuridine => dUMP. ATP + Deoxyuridine <=> ADP + dUMP (R02099, EC 2.7.1.21). Catalysed by thymidine kinase: EROM_010540.
* dCMP <=> dCDP. ATP + dCMP <=> ADP + dCDP (R01665, EC 2.7.4.25). Catalysed by CMP/dCMP kinase: EROM_031140.
* Thymidine => dTMP. ATP + Thymidine <=> ADP + dTMP (R01567, EC 2.7.1.21). Catalysed by thymidine kinase: EROM_010540.
* Adenosine <=> Adenine. Adenosine + Orthophosphate <=> Adenine + alpha-D-Ribose 1-phosphate (R01561, EC 2.4.2.1). Catalysed by purine-nucleoside phosphorylase: EROM_011100.
* Xanthosine <=> Xanthine. Xanthosine + Orthophosphate <=> Xanthine + alpha-D-Ribose 1-phosphate (R02297, EC 2.4.2.1). Catalysed by purine-nucleoside phosphorylase: EROM_011100.
* XTP => Xanthosine 5'-phosphate. XTP + H2O <=> Xanthosine 5'-phosphate + Diphosphate (R02720, EC 3.6.1.66). Catalysed by XTP/dITP diphosphohydrolase: EROM_041170.
* dIDP <=> dITP. ATP + dIDP <=> ADP + dITP (R03530, EC 2.7.4.6). Catalysed by nucleoside-diphosphate kinase: EROM_061520.
* dITP => 2'-Deoxyinosine 5'-phosphate. dITP + H2O <=> 2'-Deoxyinosine 5'-phosphate + Diphosphate (R03531, EC 3.6.1.66). Catalysed by XTP/dITP diphosphohydrolase: EROM_041170.
* Deoxyinosine <=> Hypoxanthine. Deoxyinosine + Orthophosphate <=> Hypoxanthine + 2-Deoxy-D-ribose 1-phosphate (R02748, EC 2.4.2.1). Catalysed by purine-nucleoside phosphorylase: EROM_011100.
* IDP <=> ITP. ATP + IDP <=> ADP + ITP (R00722, EC 2.7.4.6). Catalysed by nucleoside-diphosphate kinase: EROM_061520.
* dAMP <=> dADP. ATP + dAMP <=> ADP + dADP (R01547, EC 2.7.4.3). Catalysed by adenylate kinase: EROM_060590; adenylate kinase: EROM_100840.
* Deoxyadenosine <=> Adenine. Deoxyadenosine + Orthophosphate <=> Adenine + 2-Deoxy-D-ribose 1-phosphate (R02557, EC 2.4.2.1). Catalysed by purine-nucleoside phosphorylase: EROM_011100.

Modules complete in this genome:
* Deoxyribonucleotide biosynthesis, ADP/GDP/CDP/UDP => dATP/dGTP/dCTP/dUTP (M00053)
